propanoyl-CoA degradation II in an organism or community that the file does not name
Subsystem of SRR22360824_bin.17 (ParkinsonLab/Chicken_microbiome), a genome-scale metabolic model of an organism or community that the file does not name. It holds 5 reactions and 1 gene.

reaction | equation | compartment | EC | gene rule | PMID
rxn09475_c0: acyl-CoA oxidase (octadecanoyl-CoA), peroxisomal | H+ + O2 + strcoa → H2O2 + (2E)-Octadecenoyl-CoA | cytosol | 1.3.3.6 | k141_200516_5609_6658 | -
rxn09476_c0: acyl-CoA oxidase (hexadecanoyl-CoA), peroxisomal | Palmitoyl-CoA + O2 → H2O2 + (2E)-Hexadecenoyl-CoA | cytosol | 1.3.3.6 | k141_200516_5609_6658 | -
rxn09477_c0: acyl-CoA oxidase | O2 + Myristoyl-CoA → H2O2 + (2E)-Tetradecenoyl-CoA | cytosol | 1.3.3.6 | k141_200516_5609_6658 | -
rxn09478_c0: acyl-CoA oxidase (dodecanoyl-CoA), peroxisomal | O2 + Lauroyl-CoA → H2O2 + (2E)-Dodecenoyl-CoA | cytosol | 1.3.3.6 | k141_200516_5609_6658 | -
rxn09479_c0: acyl-CoA oxidase (decanoyl-CoA), peroxisomal | O2 + Decanoyl-CoA → H2O2 + (2E)-Decenoyl-CoA | cytosol | 1.3.3.6 | k141_200516_5609_6658 | -